EMBL GEMs Morganella morganii subsp morganii KT: Glycine and Serine Metabolism
Organism: Morganella morganii subsp morganii KT
11 reactions and 14 genes.
The model file names no subsystems; reactions are grouped by the subsystem or pathway that their identifiers have in BiGG, VMH, KEGG or MetaCyc, so a group may be only a fragment of its pathway.

- NADP+ + D-Serine <-> 2-Aminomalonate semialdehyde + H+ + NADPH in the cytosol. D-serine dehydrogenase, encoded by WP_004239249.1.
- NADP+ + L-Serine <-> 2-Aminomalonate semialdehyde + H+ + NADPH in the cytosol. L-serine dehydrogenase (EC 1.1.1.276), encoded by WP_004235596.1 or WP_004239249.1.
- ATP + (R)-Glycerate -> D-Glycerate 2-phosphate + ADP + H+ in the cytosol. Glycerate kinase (EC 2.7.1.31), encoded by WP_004236256.1.
- 3-Phospho-D-glycerate + NAD+ -> 3-Phosphohydroxypyruvate + H+ + NADH in the cytosol. Phosphoglycerate dehydrogenase (EC 1.1.1.95), encoded by WP_004238348.1.
- 3-Phosphohydroxypyruvate + L-Glutamate -> 2-Oxoglutarate + O-Phospho-L-serine in the cytosol. Phosphoserine transaminase (EC 2.6.1.52), encoded by WP_004235818.1.
- H2O + O-Phospho-L-serine -> Phosphate + L-Serine in the cytosol. Phosphoserine phosphatase (L-serine) (EC 3.1.3.3), encoded by WP_004242106.1 or WP_015422595.1.
- L-Serine + 5,6,7,8-Tetrahydrofolate <-> Glycine + H2O + 5,10-Methylenetetrahydrofolate in the cytosol. Glycine hydroxymethyltransferase, reversible (EC 2.1.2.1), encoded by WP_004236943.1.
- Acetyl-CoA + Glycine <-> L-2-Amino-3-oxobutanoate + CoA in the cytosol. Glycine C-acetyltransferase (EC 2.3.1.37), no gene assigned.
- L-Serine -> Ammonium + Pyruvate in the cytosol. L-serine deaminase (EC 4.3.1.19), encoded by WP_004234384.1 or WP_015422483.1 or WP_015422567.1 or WP_015422671.1 or (WP_015422567.1 and WP_015422671.1).
- H2O + O-Phospho-L-serine -> Phosphate + L-Serine in the periplasm. Phospho-L-serine phosphatase (periplasmic) (EC 3.1.3.3), encoded by WP_004235840.1.
- D-Serine -> Ammonium + Pyruvate in the cytosol. D-serine deaminase (EC 4.3.1.18), encoded by WP_015422789.1.